Methane metabolism in Prevotella sp. CAG:1058 (metagenomic species pangenome msp_0774)
Subsystem of Gut microbiome atlas model msp_0774, a genome-scale metabolic model of Prevotella sp. CAG:1058 (metagenomic species pangenome msp_0774). It holds 5 reactions.
The model file names no subsystems; reactions are grouped by the subsystem or pathway that their identifiers have in BiGG, VMH, KEGG or MetaCyc, so a group may be only a fragment of its pathway.

1. rxn07847, EC 4.3.-.-
   Formaldehyde + H4MPT → H2O + 5,10-Methylenetetrahydromethanopterin  (cytosol)

2. rxn07849, EC 1.2.99.5
   H2O + Formylmethanofuran ⇌ Formate + Methanofuran  (cytosol)

3. ATP:D-fructose-6-phosphate 1-phosphotransferase, EC 2.7.1.11
   ATP + D-fructose-6-phosphate → ADP + D-fructose-1,6-bisphosphate  (cytosol)

4. D-Fructose-1,6-bisphosphate 1-phosphohydrolase, EC 3.1.3.11
   H2O + D-fructose-1,6-bisphosphate → Phosphate + H+ + D-fructose-6-phosphate  (cytosol)

5. D-Fructose-1,6-bisphosphate D-glyceraldehyde-3-phosphate-lyase, EC 4.1.2.13
   D-fructose-1,6-bisphosphate ⇌ Glycerone-phosphate + Glyceraldehyde3-phosphate  (cytosol)